SRR9220670.asm1 (Gibbons-Lab/2021_microbiome_course_data): Redox Metabolism
Organism: an organism or community that the file does not name
4 reactions and 4 genes.
The model file names no subsystems; reactions are grouped by the subsystem or pathway that their identifiers have in BiGG, VMH, KEGG or MetaCyc, so a group may be only a fragment of its pathway.

- Formaldehyde + H2O + NAD+ -> Formate + 2 H+ + NADH in the cytosol. Aldehyde dehydrogenase  formaldehyde  NAD (EC 1.2.1.46), encoded by k141_67_52. Rhea 16425, 16426; KEGG R00604; MetaNetX MNXR95732.
- Ethanolamine + Reduced FMN + O2 -> Acetaldehyde + FMN C17H19N4O9P + Nitrite + 6 H+ in the cytosol. Nitronate Monooxygenase, encoded by k141_29_67.
- Carboxymycobactin T (R=8 carbon, final carbon is carboxyl group) [cytosol] + Iron (Fe3+) [extracellular space] -> Iron(III) chelated carboxymycobactin T (R=8 carbon, final carbon is carboxyl group) [cytosol]. CMCBTFL, encoded by k141_66_18 and k141_66_19. MetaNetX MNXR96798.
- Iron(III) chelated carboxymycobactin T (R=8 carbon, final carbon is carboxyl group) -> Carboxymycobactin T (R=8 carbon, final carbon is carboxyl group) + Iron (Fe3+) + H+ in the cytosol. CMCBTFU, encoded by k141_66_18 and k141_66_19. MetaNetX MNXR96799.

Genes: k141_67_52, k141_66_18, k141_66_19, k141_29_67